# O-Antigen repeat unit biosynthesis - Enterobacter cloacae ECNIH2
KEGG pathway ecle00542
Organism: Enterobacter cloacae ECNIH2 (Prokaryotes > Bacteria > Enterobacteria > Enterobacter)
Derived from the reference map by orthology, which does not show that the pathway is active here.
Class: Metabolism > Glycan biosynthesis and metabolism

Genes:
  ECNIH2_01445: UDP-phosphate N-acetylglucosaminyl 1-phosphate transferase [K02851; EC 2.7.8.33, 2.7.8.35]
